1809.26 (emmamglass/ProbioticsAndWomensHealth): Toluene degradation
Organism: Mycobacterium ulcerans
5 reactions and 11 genes.
The model file names no subsystems; reactions are grouped by the subsystem or pathway that their identifiers have in BiGG, VMH, KEGG or MetaCyc, so a group may be only a fragment of its pathway.
Identifiers like mmi:MMAR_1955 are KEGG genes, often of other species, which seem to stand in for this genome's matching genes.

1. Dienelactone Hydrolase, EC 3.1.1.45
   2-Chloro-5-methyl-cis-dienelactone + H2O ⇌ 2-Chloro-5-methylmaleylacetate + H+  (cytosol)
   Genes: mmi:MMAR_1955 or mul:MUL_2272 or dpg:DESPIGER_0862 or mul:MUL_2786 or kal:KALB_5842 or tpx:Turpa_0281

2. Dienelactone Hydrolase, EC 3.1.1.45
   3-Chloro-2-methylmaleylacetate + H+ → 3-Chloro-2-methyldienelactone + H2O  (cytosol)
   Genes: mmi:MMAR_1955 or mul:MUL_2272 or dpg:DESPIGER_0862 or mul:MUL_2786 or kal:KALB_5842 or tpx:Turpa_0281

3. rxn03867, EC 2.3.1.-, 2.3.1.M17
   Benzoylsuccinyl-CoA + CoA ⇌ Succinyl-CoA + Benzoyl-CoA  (cytosol)
   Genes: azi:AzCIB_4526

4. rxn03868, EC 2.8.3.15
   Benzylsuccinate + Succinyl-CoA ⇌ Benzylsuccinyl-CoA + Succinate  (cytosol)
   Genes: bue:BRPE67_CCDS05380 or bgm:CAL15_20530 or hdh:G5B40_14185

5. R05599, EC 4.2.1.-
   E-Phenylitaconyl-CoA + H2O ⇌ (Hydroxymethylphenyl)succinyl-CoA  (cytosol)
   Genes: fal:FRAAL3397

Genes: mmi:MMAR_1955, mul:MUL_2272, dpg:DESPIGER_0862, mul:MUL_2786, kal:KALB_5842, tpx:Turpa_0281, bue:BRPE67_CCDS05380, bgm:CAL15_20530, hdh:G5B40_14185, azi:AzCIB_4526, fal:FRAAL3397